Membrane Lipid Metabolism in an organism or community that the file does not name
Subsystem of SRR9206214.asm1 (Gibbons-Lab/2021_microbiome_course_data), a genome-scale metabolic model of an organism or community that the file does not name. It holds 36 reactions and 14 genes.
The model file names no subsystems; reactions are grouped by the subsystem or pathway that their identifiers have in BiGG, VMH, KEGG or MetaCyc, so a group may be only a fragment of its pathway.

- FAD + Hexanoyl-CoA (n-C6:0CoA) <=> FADH2 + Trans-Hex-2-enoyl-CoA in the cytosol. Acyl-CoA dehydrogenase (hexanoyl-CoA) (EC 1.3.99.3), encoded by k141_9_9.
- (S)-3-Hydroxyhexanoyl-CoA <=> H2O + Trans-Hex-2-enoyl-CoA in the cytosol. 3-hydroxyacyl-CoA dehydratase (3-hydroxyhexanoyl-CoA) (EC 4.2.1.17, 4.2.1.74), encoded by k141_84_214.
- FAD + Octanoyl-CoA (n-C8:0CoA) <=> FADH2 + Trans-Oct-2-enoyl-CoA in the cytosol. Acyl-CoA dehydrogenase (octanoyl-CoA) (EC 1.3.3.6, 1.3.8.7, 1.3.8.8, 1.3.99.-, 1.3.99.3), encoded by k141_9_9.
- (S)-3-Hydroxyoctanoyl-CoA <=> H2O + Trans-Oct-2-enoyl-CoA in the cytosol. 3-hydroxyacyl-CoA dehydratase (3-hydroxyoctanoyl-CoA) (EC 4.2.1.17, 4.2.1.74), encoded by k141_84_214.
- Decanoyl-CoA (n-C10:0CoA) + FAD <=> Trans-Dec-2-enoyl-CoA + FADH2 in the cytosol. Acyl-CoA dehydrogenase (decanoyl-CoA) (EC 1.3.99.3), encoded by k141_9_9.
- (S)-3-Hydroxydecanoyl-CoA <=> Trans-Dec-2-enoyl-CoA + H2O in the cytosol. 3-hydroxyacyl-CoA dehydratase (3-hydroxydecanoyl-CoA) (EC 4.2.1.17, 4.2.1.74), encoded by k141_84_214.
- Dodecanoyl-CoA (n-C12:0CoA) + FAD <=> Trans-Dodec-2-enoyl-CoA + FADH2 in the cytosol. Acyl-CoA dehydrogenase (dodecanoyl-CoA) (EC 1.3.3.6, 1.3.8.7, 1.3.8.8, 1.3.99.-, 1.3.99.3), encoded by k141_9_9.
- (S)-3-Hydroxydodecanoyl-CoA <=> Trans-Dodec-2-enoyl-CoA + H2O in the cytosol. 3-hydroxyacyl-CoA dehydratase (3-hydroxydodecanoyl-CoA) (EC 4.2.1.17, 4.2.1.74), encoded by k141_84_214.
- FAD + Tetradecanoyl-CoA (n-C14:0CoA) <=> FADH2 + Trans-Tetradec-2-enoyl-CoA in the cytosol. Acyl-CoA dehydrogenase (tetradecanoyl-CoA) (EC 1.3.3.6, 1.3.8.7, 1.3.8.8, 1.3.8.9, 1.3.99.-, 1.3.99.3), encoded by k141_9_9.
- Tetradecenoyl-CoA (n-C14:1CoA) <=> Trans-Tetradec-2-enoyl-CoA in the cytosol. 3-cis-2-trans-enoyl-CoA isomerase (EC 5.3.3.8), encoded by k141_84_214.
- (S)-3-Hydroxytetradecanoyl-CoA <=> H2O + Trans-Tetradec-2-enoyl-CoA in the cytosol. 3-hydroxyacyl-CoA dehydratase (3-hydroxytetradecanoyl-CoA) (EC 4.2.1.17, 4.2.1.74), encoded by k141_84_214.
- FAD + Stearoyl-CoA (n-C18:0CoA) <=> FADH2 + Trans-Octadec-2-enoyl-CoA in the cytosol. Acyl-CoA dehydrogenase (octadecanoyl-CoA), encoded by k141_9_9.
- Octadecenoyl-CoA (n-C18:1CoA) <=> Trans-Octadec-2-enoyl-CoA in the cytosol. 3-cis-2-trans-enoyl-CoA isomerase (EC 5.3.3.8), encoded by k141_84_214.
- (S)-3-Hydroxyoctadecanoyl-CoA <=> H2O + Trans-Octadec-2-enoyl-CoA in the cytosol. 3-hydroxyacyl-CoA dehydratase (3-hydroxyoctadecanoyl-CoA) (EC 4.2.1.134, 4.2.1.17), encoded by k141_84_214.
- Hexadecenoyl-CoA (n-C16:1CoA) <=> Trans-Hexadec-2-enoyl-CoA in the cytosol. 3-cis-2-trans-enoyl-CoA isomerase (EC 5.3.3.8), encoded by k141_84_214.
- FAD + Palmitoyl-CoA (n-C16:0CoA) <=> FADH2 + Trans-Hexadec-2-enoyl-CoA in the cytosol. Acyl-CoA dehydrogenase (hexadecanoyl-CoA) (EC 1.3.3.6, 1.3.8.7, 1.3.8.8, 1.3.8.9, 1.3.99.-, 1.3.99.3), encoded by k141_9_9.
- (S)-3-Hydroxyhexadecanoyl-CoA <=> H2O + Trans-Hexadec-2-enoyl-CoA in the cytosol. 3-hydroxyacyl-CoA dehydratase (3-hydroxyhexadecanoyl-CoA) (EC 4.2.1.17, 4.2.1.74), encoded by k141_84_214.
- (S)-3-Hydroxybutanoyl-CoA <=> Crotonoyl-CoA + H2O in the cytosol. 3-hydroxyacyl-CoA dehydratase (3-hydroxybutanoyl-CoA) (EC 4.2.1.150, 4.2.1.17, 4.2.1.55), encoded by k141_84_214.
- Crotonoyl-CoA + FADH2 => Butanoyl-CoA + FAD in the cytosol. Acyl-CoA dehydrogenase (butanoyl-CoA), encoded by k141_9_7 or k141_9_8 or k141_9_9.
- Acetyl-CoA + Butanoyl-CoA <=> 3-Oxohexanoyl-CoA + CoA in the cytosol. Acetyl-CoA C-acyltransferase (butanoyl-CoA) (r) (EC 2.3.1.16, 2.3.1.9), no gene assigned.
- Butanoyl-CoA + FAD => Crotonoyl-CoA + FADH2 in the cytosol. Acyl-CoA dehydrogenase (butanoyl-CoA) (EC 1.3.3.6, 1.3.8.1, 1.3.8.7, 1.3.99.-, 1.3.99.3), encoded by k141_9_9.
- (S)-3-Hydroxybutanoyl-CoA + NAD+ => Acetoacetyl-CoA + H+ + NADH in the cytosol. 3-hydroxyacyl-CoA dehydrogenase (acetoacetyl-CoA) (EC 1.1.1.35), encoded by k141_46_409.
- (S)-3-Hydroxyhexanoyl-CoA + NAD+ => 3-Oxohexanoyl-CoA + H+ + NADH in the cytosol. 3-hydroxyacyl-CoA dehydrogenase (3-oxohexanoyl-CoA) (EC 1.1.1.211, 1.1.1.35), encoded by k141_46_409.
- (S)-3-Hydroxyoctanoyl-CoA + NAD+ => 3-Oxooctanoyl-CoA + H+ + NADH in the cytosol. 3-hydroxyacyl-CoA dehydrogenase (3-oxooctanoyl-CoA) (EC 1.1.1.211, 1.1.1.35), encoded by k141_46_409.
- (S)-3-Hydroxydecanoyl-CoA + NAD+ => 3-Oxodecanoyl-CoA + H+ + NADH in the cytosol. 3-hydroxyacyl-CoA dehydrogenase (3-oxodecanoyl-CoA) (EC 1.1.1.211, 1.1.1.35), encoded by k141_46_409.
- (S)-3-Hydroxydodecanoyl-CoA + NAD+ => 3-Oxododecanoyl-CoA + H+ + NADH in the cytosol. 3-hydroxyacyl-CoA dehydrogenase (3-oxododecanoyl-CoA) (EC 1.1.1.211, 1.1.1.35), encoded by k141_46_409.
- (S)-3-Hydroxytetradecanoyl-CoA + NAD+ => 3-Oxotetradecanoyl-CoA + H+ + NADH in the cytosol. 3-hydroxyacyl-CoA dehydrogenase (3-oxotetradecanoyl-CoA) (EC 1.1.1.211, 1.1.1.35), encoded by k141_46_409.
- (S)-3-Hydroxyhexadecanoyl-CoA + NAD+ => 3-Oxohexadecanoyl-CoA + H+ + NADH in the cytosol. 3-hydroxyacyl-CoA dehydrogenase (3-oxohexadecanoyl-CoA) (EC 1.1.1.211, 1.1.1.35), encoded by k141_46_409.
- Acetyl-CoA + Tetradecanoyl-CoA (n-C14:0CoA) <=> 3-Oxohexadecanoyl-CoA + CoA in the cytosol. Acetyl-CoA C-acyltransferase (tetradecanoyl-CoA) (r) (EC 2.3.1.155, 2.3.1.16, 2.3.1.9), no gene assigned.
- (S)-3-Hydroxyoctadecanoyl-CoA + NAD+ => 3-Oxooctadecanoyl-CoA + H+ + NADH in the cytosol. 3-hydroxyacyl-CoA dehydrogenase (3-oxooctadecanoyl-CoA) (EC 1.1.1.35), encoded by k141_84_214.
- 3-Oxooctadecanoyl-CoA + CoA <=> Acetyl-CoA + Palmitoyl-CoA (n-C16:0CoA) in the cytosol. Acetyl-CoA acyltransferase (hexadecanoyl-CoA), (r), no gene assigned.
- Acetyl-CoA + ATP + Bicarbonate => ADP + H+ + Malonyl CoA + Phosphate in the cytosol. Acetyl-CoA carboxylase (EC 6.4.1.2), encoded by k141_46_181 or k141_63_69 or k141_63_70 or k141_87_19 or (k141_29_27 and k141_87_19) or (k141_63_68 and k141_63_69) or (k141_63_68 and k141_87_19) or (k141_87_19 and k141_87_21).
- Acyl carrier protein + Malonyl CoA <=> CoA + Malonyl-[acyl-carrier protein] in the cytosol. Malonyl-CoA-ACP transacylase (EC 2.3.1.-, 2.3.1.0, 2.3.1.39, 2.3.1.85, 2.3.1.86), encoded by k141_46_275 or (k141_46_275 and k141_49_380).
- Acetyl-CoA + Propanoyl-CoA <=> 3-Ocopentanoyl-CoA + CoA in the cytosol. Acetyl-CoA C-acyltransferase (3-oxovaleryl-CoA), no gene assigned.
- 3-Ocopentanoyl-CoA + H+ + NADH <=> 3-Hydroxypentoyl-CoA + NAD+ in the cytosol. 3-hydroxyacyl-CoA dehydrogenase (3-hydroxyacyl-CoA dehydrogenase (3-oxovaleryl-CoA)), encoded by k141_46_409.
- 3-Hydroxypentoyl-CoA <=> H2O + Pent-2-enoyl-CoA in the cytosol. 3-hydroxyacyl-CoA dehydratase (3-hydroxypentanoyl-CoA), encoded by k141_84_214.